Pyruvate metabolism in Saccharomyces cerevisiae S288C
Subsystem of The Consensus Genome-Scale Metabolic Model of Yeast (hongzhonglu/digital_cell_course), a genome-scale metabolic model of Saccharomyces cerevisiae S288C. It holds 16 reactions and 21 genes.

1. acetyl-CoA synthetase, EC 6.2.1.1
   acetate + ATP + CoA => acetyl-CoA + AMP + diphosphate  (cytoplasm)
   Genes: ACS1 or ACS2
   Evidence: PMID 8910545
   KEGG R00235; MetaNetX MNXR95413

2. malate synthase, EC 2.3.3.9
   acetyl-CoA + glyoxylate + H2O => (S)-malate + CoA + H+  (cytoplasm)
   Genes: DAL7 or MLS1
   KEGG R00472; MetaNetX MNXR101347

3. acetyl-CoA synthetase nuclear, EC 6.2.1.1
   acetate + ATP + CoA => acetyl-CoA + AMP + diphosphate  (nucleus)
   Genes: ACS2
   Evidence: PMID 16857587
   KEGG R00235; MetaNetX MNXR95413

4. homocitrate synthase, EC 2.3.3.14
   2-oxoglutarate + acetyl-CoA + H2O => CoA + H+ + homocitrate  (nucleus)
   Genes: LYS21 or LYS20
   KEGG R00271; MetaNetX MNXR141692
   Note: MetaNetX ID curated (PR #220)

5. aldehyde dehydrogenase (acetylaldehyde, NADP), EC 1.2.1.5
   acetaldehyde + H2O + NADP(+) => acetate + 2 H+ + NADPH  (mitochondrion)
   Genes: ALD5 or ALD4
   Evidence: PMID 15256563
   KEGG R00711; MetaNetX MNXR95750

6. succinyl-CoA:acetate CoA transferase, EC 3.1.2.1
   acetate + succinyl-CoA <=> acetyl-CoA + succinate  (mitochondrion)
   Genes: ACH1
   Evidence: PMID 19298859
   KEGG R10343; MetaNetX MNXR104636

7. acetyl-CoA hydrolase, EC 3.1.2.1
   acetyl-CoA + H2O => acetate + CoA + H+  (mitochondrion)
   Genes: ACH1
   KEGG R00227; MetaNetX MNXR95363

8. homocitrate synthase, EC 2.3.3.14
   2-oxoglutarate + acetyl-CoA + H2O => CoA + H+ + homocitrate  (mitochondrion)
   Genes: LYS21 or LYS20
   KEGG R00271; MetaNetX MNXR141692
   Note: MetaNetX ID curated (PR #220)

9. hydroxyacylglutathione hydrolase, EC 3.1.2.6
   (R)-S-lactoylglutathione + H2O => (R)-lactate + glutathione + H+  (cytoplasm)
   Genes: GLO2
   KEGG R01736; MetaNetX MNXR100353

10. (R)-lactate:ferricytochrome-c 2-oxidoreductase, EC 1.1.2.4, 1.1.99.-
   (R)-lactate [cytoplasm] + 2 ferricytochrome c [mitochondrion] => 2 ferrocytochrome c [mitochondrion] + pyruvate [cytoplasm]
   Genes: (DLD1 and CYC7) or (DLD1 and CYC1) or (CYC7 and DLD3) or (DLD3 and CYC1)
   KEGG R00197; MetaNetX MNXR138960
   Note: MetaNetX ID curated (PR #220)

11. pyruvate carboxylase, EC 6.4.1.1
   ATP + bicarbonate + pyruvate => ADP + H+ + oxaloacetate + phosphate  (cytoplasm)
   Genes: PYC2 or PYC1
   KEGG R00344; MetaNetX MNXR102391

12. L-lactaldehyde:NADP+ 1-oxidoreductase, EC 1.1.1.-, 1.1.1.21, 1.1.1.265, 1.1.1.283
   H+ + methylglyoxal + NADPH => (S)-lactaldehyde + NADP(+)  (cytoplasm)
   Genes: GRE3 or GRE2
   Evidence: PMID 12722185
   KEGG R02260; MetaNetX MNXR101010

13. lactaldehyde dehydrogenase
   (S)-lactaldehyde + H2O + NAD => (S)-lactate + 2 H+ + NADH  (cytoplasm)
   Genes: GRE2
   Evidence: PMID 3908097
   KEGG R01446; MetaNetX MNXR101018

14. (S)-lactate:ferricytochrome-c 2-oxidoreductase, EC 1.1.2.3
   (S)-lactate [cytoplasm] + 2 ferricytochrome c [mitochondrion] => 2 ferrocytochrome c [mitochondrion] + pyruvate [cytoplasm]
   Genes: (CYC7 and CYB2) or (CYC1 and CYB2)
   KEGG R00196; MetaNetX MNXR138959
   Note: MetaNetX ID curated (PR #220)

15. malic enzyme (NAD), EC 1.1.1.38
   (S)-malate + NAD => CO2 + NADH + pyruvate  (mitochondrion)
   Genes: MAE1
   Evidence: PMID 9603875, 15491864, 22851014
   KEGG R00214; MetaNetX MNXR101446

16. (R)-2-hydroxyglutarate:pyruvate oxidoreductase, EC 1.1.99.40
   pyruvate + 2-hydroxyglutarate => (R)-lactate + 2-oxoglutarate  (mitochondrion)
   Genes: DLD2 or DLD3
   Rhea 51608; KEGG R11593; MetaNetX MNXR169718

Genes: DLD1, CYC7, CYC1, DLD3, CYB2, ACH1, ACS1, ACS2, ALD5, ALD4, LYS21, LYS20, GLO2, GRE3, GRE2, DAL7, MLS1, MAE1, PYC2, PYC1, DLD2